Burkholderia.gladioli_15_model (LanCong07/maize): Fatty Acid Metabolism
Organism: Burkholderia gladioli
41 reactions and 3 genes.
The model file names no subsystems; reactions are grouped by the subsystem or pathway that their identifiers have in BiGG, VMH, KEGG or MetaCyc, so a group may be only a fragment of its pathway.

- 2 trans 4 cis decadienoyl CoA + H+ + NADPH -> Trans-Dec-2-enoyl-CoA + NADP+ in the cytosol. 2 4 dienoyl CoA reductase, encoded by bin1_SPAdes_re_assembly_contigs_fa_26.
- ATP [cytosol] + CoA [cytosol] + H+ [periplasm] + 10 Phenyldecanoic acid [periplasm] -> AMP [cytosol] + H+ [cytosol] + Phenyl Decanoyl CoA Phe C100CoA [cytosol] + Diphosphate [cytosol]. Fatty acid  CoA ligase  Phenyl decanoate transport via vectoral Co A coupling, no gene assigned.
- FAD + Phenyl Decanoyl CoA Phe C100CoA + 2 H+ <-> FADH2 + Phenyl deca 2 enoyl CoA in the cytosol. Acyl CoA dehydrogenase  Phenyldecanoyl CoA, encoded by bin1_SPAdes_re_assembly_contigs_fa_35.
- H2O + Phenyl deca 2 enoyl CoA <-> 3 Hydroxyphenyldecanoyl CoA in the cytosol. 3 hydroxyacyl CoA dehydratase  3 hydroxyphenyldecanoyl CoA, no gene assigned.
- 3 Hydroxyphenyldecanoyl CoA + NAD+ -> 3 Oxophenyldecanoyl CoA + H+ + NADH in the cytosol. 3 hydroxyacyl CoA dehydrogenase  3 oxophenydecanoyl CoA, no gene assigned.
- 3 Oxophenyldecanoyl CoA + CoA -> Acetyl-CoA + Phenyl Octanoyl CoA Phe C80CoA in the cytosol. Acetyl CoA C acyltransferase  3 oxophenyldecanoyl CoA, no gene assigned.
- Acetyl-CoA + 8 H+ + 3 Malonyl CoA + 6 NADPH -> 3 CO2 + 4 CoA + 2 H2O + 6 NADP+ + Octanoate (n-C8:0) in the cytosol. Fatty acid synthase  n C80   lumped reaction (EC 2.3.1.85), encoded by bin1_SPAdes_re_assembly_contigs_fa_88.
- 3 H+ + Malonyl CoA + 2 NADPH + Octanoate (n-C8:0) -> CO2 + CoA + Decanoate (n-C10:0) + H2O + 2 NADP+ in the cytosol. Fatty acid synthase  n C100 (EC 2.3.1.85), encoded by bin1_SPAdes_re_assembly_contigs_fa_88.
- Decanoate (n-C10:0) + 3 H+ + Malonyl CoA + 2 NADPH -> CO2 + CoA + Dodecanoate (n-C12:0) + H2O + 2 NADP+ in the cytosol. Fatty acid synthase  n C120 (EC 2.3.1.85), encoded by bin1_SPAdes_re_assembly_contigs_fa_88.
- Dodecanoate (n-C12:0) + 3 H+ + Malonyl CoA + 2 NADPH -> CO2 + CoA + H2O + 2 NADP+ + Tetradecanoate (n-C14:0) in the cytosol. Fatty acid synthase  n C140 (EC 2.3.1.85), encoded by bin1_SPAdes_re_assembly_contigs_fa_88.
- 3 H+ + Malonyl CoA + 2 NADPH + Tetradecanoate (n-C14:0) -> CO2 + CoA + H2O + Hexadecanoate (n-C16:0) + 2 NADP+ in the cytosol. Fatty acid synthase  n C160 (EC 2.3.1.85), encoded by bin1_SPAdes_re_assembly_contigs_fa_88.
- 3 H+ + Hexadecanoate (n-C16:0) + Malonyl CoA + 2 NADPH -> CO2 + CoA + H2O + 2 NADP+ + Octadecanoate (n-C18:0) in the cytosol. Fatty acid synthase  n C180 (EC 2.3.1.85), encoded by bin1_SPAdes_re_assembly_contigs_fa_88.
- ATP + 9 CoA + 8 FAD + 8 H2O + 8 NAD+ + Octadecanoate (n-C18:0) -> 9 Acetyl-CoA + AMP + 8 FADH2 + 8 H+ + 8 NADH + Diphosphate in the cytosol. Fatty acid oxidation (octadecanoate), no gene assigned.
- 4 H+ + Hexadecanoate (n-C16:0) + Malonyl CoA + 3 NADPH + O2 -> CO2 + CoA + 3 H2O + 3 NADP+ + Octadecenoate (n-C18:1) in the cytosol. Fatty acid synthase  n C181, encoded by bin1_SPAdes_re_assembly_contigs_fa_88.
- ATP + 9 CoA + 7 FAD + 8 H2O + 8 NAD+ + Octadecenoate (n-C18:1) -> 9 Acetyl-CoA + AMP + 7 FADH2 + 8 H+ + 8 NADH + Diphosphate in the cytosol. FAO10, no gene assigned.
- 4 H+ + Malonyl CoA + 3 NADPH + O2 + Tetradecanoate (n-C14:0) -> CO2 + CoA + 3 H2O + Hexadecenoate (n-C16:1) + 3 NADP+ in the cytosol. Fatty acid synthase  n C161, encoded by bin1_SPAdes_re_assembly_contigs_fa_88.
- ATP + 8 CoA + 6 FAD + 7 H2O + Hexadecenoate (n-C16:1) + 7 NAD+ -> 8 Acetyl-CoA + AMP + 6 FADH2 + 7 H+ + 7 NADH + Diphosphate in the cytosol. FAO11, no gene assigned.
- FAD + Phenyl Octanoyl CoA Phe C80CoA + 2 H+ <-> FADH2 + Phenyl octa 2 enoyl CoA in the cytosol. Acyl CoA dehydrogenase  Phenyloctanoyl CoA, encoded by bin1_SPAdes_re_assembly_contigs_fa_35.
- H2O + Phenyl octa 2 enoyl CoA <-> 3 Hydroxyphenyloctanoyl CoA in the cytosol. 3 hydroxyacyl CoA dehydratase  3 hydroxyphenyloctanoyl CoA, no gene assigned.
- 3 Hydroxyphenyloctanoyl CoA + NAD+ -> 3 Oxophenyloctanoyl CoA + H+ + NADH in the cytosol. 3 hydroxyacyl CoA dehydrogenase  3 oxophenyoctanoyl CoA, no gene assigned.
- 3 Oxophenyloctanoyl CoA + CoA -> Acetyl-CoA + Phenyl Hexanoyl CoA Phe C160CoA in the cytosol. Acetyl CoA C acyltransferase  3 oxophenyloctanoyl CoA, no gene assigned.
- FAD + Phenyl Hexanoyl CoA Phe C160CoA + 2 H+ <-> FADH2 + Phenyl hexa 2 enoyl CoA in the cytosol. Acyl CoA dehydrogenase  Phenylhexanoyl CoA, encoded by bin1_SPAdes_re_assembly_contigs_fa_35.
- H2O + Phenyl hexa 2 enoyl CoA <-> 3 Hydroxyphenylhexanoyl CoA in the cytosol. 3 hydroxyacyl CoA dehydratase  3 hydroxyphenylhexanoyl CoA, no gene assigned.
- 3 Hydroxyphenylhexanoyl CoA + NAD+ -> 3 Oxophenylhexanoyl CoA + H+ + NADH in the cytosol. 3 hydroxyacyl CoA dehydrogenase  3 oxophenyhexanoyl CoA, no gene assigned.
- 3 Oxophenylhexanoyl CoA + CoA -> Acetyl-CoA + 4 Phenyl butyryl CoA Phe C4CoA in the cytosol. Acetyl CoA C acyltransferase  3 oxophenylhexanoyl CoA, no gene assigned.
- FAD + 4 Phenyl butyryl CoA Phe C4CoA + 2 H+ <-> FADH2 + 4 Phenyl but 2 enoyl CoA in the cytosol. Acyl CoA dehydrogenase  Phenylbutyryl CoA, encoded by bin1_SPAdes_re_assembly_contigs_fa_35.
- ATP [cytosol] + CoA [cytosol] + H+ [periplasm] + 9 Phenylnonanoic acid [periplasm] -> AMP [cytosol] + H+ [cytosol] + Phenyl nonanoyl CoA Phe C90CoA [cytosol] + Diphosphate [cytosol]. Fatty acid  CoA ligase  Phenyl nonanoate transport via vectoral Co A coupling, no gene assigned.
- FAD + Phenyl nonanoyl CoA Phe C90CoA + 2 H+ <-> FADH2 + Phenyl nona 2 enoyl CoA in the cytosol. Acyl CoA dehydrogenase  Phenylnonanoyl CoA, encoded by bin1_SPAdes_re_assembly_contigs_fa_35.
- H2O + Phenyl nona 2 enoyl CoA <-> 3 Hydroxyphenylnonanoyl CoA in the cytosol. 3 hydroxyacyl CoA dehydratase  3 hydroxyphenylnonanoyl CoA, no gene assigned.
- 3 Hydroxyphenylnonanoyl CoA + NAD+ -> 3 Oxophenylnonanoyl CoA + H+ + NADH in the cytosol. 3 hydroxyacyl CoA dehydrogenase  3 oxophenynonanoyl CoA, no gene assigned.
- 3 Oxophenylnonanoyl CoA + CoA -> Acetyl-CoA + Phenyl Heptanoyl CoA Phe C70CoA in the cytosol. Acetyl CoA C acyltransferase  3 oxophenylnonanoyl CoA, no gene assigned.
- FAD + Phenyl Heptanoyl CoA Phe C70CoA + 2 H+ <-> FADH2 + Phenyl hepta 2 enoyl CoA in the cytosol. Acyl CoA dehydrogenase  Phenylheptanoyl CoA, encoded by bin1_SPAdes_re_assembly_contigs_fa_35.
- H2O + Phenyl hepta 2 enoyl CoA <-> 3 Hydroxyphenylheptanoyl CoA in the cytosol. 3 hydroxyacyl CoA dehydratase  3 hydroxyphenylheptanoyl CoA, no gene assigned.
- 3 Hydroxyphenylheptanoyl CoA + NAD+ -> 3 Oxophenylheptanoyl CoA + H+ + NADH in the cytosol. 3 hydroxyacyl CoA dehydrogenase  3 oxophenyheptanoyl CoA, no gene assigned.
- 3 Oxophenylheptanoyl CoA + CoA -> Acetyl-CoA + Phenyl Pentanoyl CoA Phe C50CoA in the cytosol. Acetyl CoA C acyltransferase  3 oxophenylheptanoyl CoA, no gene assigned.
- FAD + Phenyl Pentanoyl CoA Phe C50CoA + 2 H+ <-> FADH2 + Phenyl pent 2 enoyl CoA in the cytosol. Acyl CoA dehydrogenase  Phenylpentanoyl CoA, encoded by bin1_SPAdes_re_assembly_contigs_fa_35.
- H2O + Phenyl pent 2 enoyl CoA <-> 3 Hydroxyphenylpentanoyl CoA in the cytosol. 3 hydroxyacyl CoA dehydratase  3 hydroxyphenylpentanoyl CoA, no gene assigned.
- 3 Hydroxyphenylpentanoyl CoA + NAD+ -> 3 Oxophenylpentanoyl CoA + H+ + NADH in the cytosol. 3 hydroxyacyl CoA dehydrogenase  3 oxophenypentanoyl CoA, no gene assigned.
- 3 Oxophenylpentanoyl CoA + CoA -> Acetyl-CoA + 3 Phenyl propionyl CoA Phe C30 CoA in the cytosol. Acetyl CoA C acyltransferase  3 oxophenylpentaoyl CoA, no gene assigned.
- FAD + 3 Phenyl propionyl CoA Phe C30 CoA + 2 H+ <-> Cinnamoyl CoA + FADH2 in the cytosol. Acyl CoA dehydrogenase  Phenylpropionyl CoA, encoded by bin1_SPAdes_re_assembly_contigs_fa_35.
- Cinnamoyl CoA + H2O -> Trans-Cinnamate + CoA + H+ in the cytosol. Cinnamoyl CoA Hydrolase, no gene assigned.